A KEGG organism pathway
Organism: Halomicrobium mukohataei (Prokaryotes > Archaea > Methanobacteriota > Halomicrobium) (part 1 of 6)
Genes are placed on KEGG's reference pathway by orthology. The organism may not use every step.

## Reaction sequence 1 (genes listed for only part of it)
Step 1: Acetyl-CoA + Oxaloacetate <=> Citrate. Citrate + CoA <=> Acetyl-CoA + H2O + Oxaloacetate (R00351, EC 2.3.3.1, 2.3.3.5). Catalysed by citrate synthase: Hmuk_0837.
Step 2: Citrate <=> Isocitrate. Citrate <=> cis-Aconitate + H2O (R01325, EC 4.2.1.3). Catalysed by aconitate hydratase: Hmuk_0597. Then: Isocitrate <=> cis-Aconitate + H2O (R01900, EC 4.2.1.3). Catalysed by aconitate hydratase: Hmuk_0597. Alternatively: Citrate <=> Isocitrate (R01324, EC 4.2.1.3). Catalysed by aconitate hydratase: Hmuk_0597.
Step 3: Isocitrate <=> 2-Oxoglutarate. Isocitrate + NADP+ <=> Oxalosuccinate + NADPH + H+ (R01899, EC 1.1.1.42). Catalysed by isocitrate dehydrogenase: Hmuk_1506. Then: Oxalosuccinate <=> 2-Oxoglutarate + CO2 (R00268, EC 1.1.1.42). Catalysed by isocitrate dehydrogenase: Hmuk_1506. Alternatively: Isocitrate + NADP+ <=> 2-Oxoglutarate + CO2 + NADPH + H+ (R00267, EC 1.1.1.42). Catalysed by isocitrate dehydrogenase: Hmuk_1506.
Step 4: 2-Oxoglutarate + Enzyme N6-(lipoyl)lysine => [Dihydrolipoyllysine-residue succinyltransferase] S-succinyldihydrolipoyllysine. Reaction R00621 then R03316 or R01700. No gene is listed for this step.
Step 5: [Dihydrolipoyllysine-residue succinyltransferase] S-succinyldihydrolipoyllysine => Succinyl-CoA + Enzyme N6-(dihydrolipoyl)lysine. Reaction R02570. No gene is listed for this step.
Step 6: Enzyme N6-(dihydrolipoyl)lysine <=> Enzyme N6-(lipoyl)lysine. Enzyme N6-(dihydrolipoyl)lysine + NAD+ <=> Enzyme N6-(lipoyl)lysine + NADH + H+ (R07618, EC 1.8.1.4). Catalysed by dihydrolipoyl dehydrogenase: Hmuk_0985.
  Alternative to steps 4-5: 2-Oxoglutarate <=> Succinyl-CoA. 2 Reduced ferredoxin + Succinyl-CoA + CO2 + 2 H+ <=> 2 Oxidized ferredoxin + 2-Oxoglutarate + CoA (R01197, EC 1.2.7.11, 1.2.7.3). Catalysed by 2-oxoglutarate/2-oxoacid ferredoxin oxidoreductase subunit alpha: Hmuk_3087; 2-oxoglutarate/2-oxoacid ferredoxin oxidoreductase subunit beta: Hmuk_3088.
Step 7: Succinyl-CoA <=> Succinate. ATP + Succinate + CoA <=> ADP + Orthophosphate + Succinyl-CoA (R00405, EC 6.2.1.5). Catalysed by succinyl-CoA synthetase alpha subunit: Hmuk_2713; succinyl-CoA synthetase beta subunit: Hmuk_2714.
Step 8: Succinate <=> Fumarate. Quinone + Succinate <=> Hydroquinone + Fumarate (R02164, EC 1.3.5.1). Catalysed by succinate dehydrogenase flavoprotein subunit: Hmuk_1440, Hmuk_2079; succinate dehydrogenase iron-sulfur subunit: Hmuk_2078; succinate dehydrogenase cytochrome b subunit: Hmuk_2076; succinate dehydrogenase membrane anchor subunit: Hmuk_2077.
Step 9: Fumarate <=> (S)-Malate. (S)-Malate <=> Fumarate + H2O (R01082, EC 4.2.1.2). Catalysed by fumarate hydratase, class II: Hmuk_2778.
Step 10: (S)-Malate <=> Oxaloacetate. (S)-Malate + NAD+ <=> Oxaloacetate + NADH + H+ (R00342, EC 1.1.1.37). Catalysed by malate dehydrogenase: Hmuk_0803.

## Reaction sequence 2
Step 1: Pyruvate <=> (S)-2-Acetolactate. (S)-2-Acetolactate + CO2 <=> 2 Pyruvate (R00226, EC 2.2.1.6). Catalysed by acetolactate synthase I/II/III large subunit: Hmuk_0325, Hmuk_2652; acetolactate synthase I/III small subunit: Hmuk_2653.
Step 2: (S)-2-Acetolactate <=> 3-Hydroxy-3-methyl-2-oxobutanoic acid (R05071, EC 1.1.1.86). Catalysed by ketol-acid reductoisomerase: Hmuk_2654.
Step 3: 3-Hydroxy-3-methyl-2-oxobutanoic acid => (R)-2,3-Dihydroxy-3-methylbutanoate. (R)-2,3-Dihydroxy-3-methylbutanoate + NADP+ <=> 3-Hydroxy-3-methyl-2-oxobutanoic acid + NADPH + H+ (R04440, EC 1.1.1.86). Catalysed by ketol-acid reductoisomerase: Hmuk_2654.
  Alternative to steps 2-3: (S)-2-Acetolactate => (R)-2,3-Dihydroxy-3-methylbutanoate. (R)-2,3-Dihydroxy-3-methylbutanoate + NADP+ <=> (S)-2-Acetolactate + NADPH + H+ (R04439, EC 1.1.1.86). Catalysed by ketol-acid reductoisomerase: Hmuk_2654.
Step 4: (R)-2,3-Dihydroxy-3-methylbutanoate <=> 3-Methyl-2-oxobutanoic acid. (R)-2,3-Dihydroxy-3-methylbutanoate <=> 3-Methyl-2-oxobutanoic acid + H2O (R04441, EC 4.2.1.9). Catalysed by dihydroxy-acid dehydratase: Hmuk_1347.
Step 5: 3-Methyl-2-oxobutanoic acid <=> L-Valine. L-Valine + 2-Oxoglutarate <=> 3-Methyl-2-oxobutanoic acid + L-Glutamate (R01214, EC 2.6.1.42). Catalysed by branched-chain amino acid aminotransferase: Hmuk_1109, Hmuk_2928.
Step 6: New starting compound: 2-Oxobutanoate <=> (S)-2-Aceto-2-hydroxybutanoate. Pyruvate + 2-Oxobutanoate <=> (S)-2-Aceto-2-hydroxybutanoate + CO2 (R08648, EC 2.2.1.6). Catalysed by acetolactate synthase I/II/III large subunit: Hmuk_0325, Hmuk_2652; acetolactate synthase I/III small subunit: Hmuk_2653.
Step 7: (S)-2-Aceto-2-hydroxybutanoate <=> (R)-3-Hydroxy-3-methyl-2-oxopentanoate (R05069, EC 1.1.1.86). Catalysed by ketol-acid reductoisomerase: Hmuk_2654.
Step 8: (R)-3-Hydroxy-3-methyl-2-oxopentanoate => (R)-2,3-Dihydroxy-3-methylpentanoate. (R)-2,3-Dihydroxy-3-methylpentanoate + NADP+ <=> (R)-3-Hydroxy-3-methyl-2-oxopentanoate + NADPH + H+ (R05068, EC 1.1.1.86). Catalysed by ketol-acid reductoisomerase: Hmuk_2654.
Step 9: (R)-2,3-Dihydroxy-3-methylpentanoate <=> (S)-3-Methyl-2-oxopentanoic acid. (R)-2,3-Dihydroxy-3-methylpentanoate <=> (S)-3-Methyl-2-oxopentanoic acid + H2O (R05070, EC 4.2.1.9). Catalysed by dihydroxy-acid dehydratase: Hmuk_1347.
Step 10: (S)-3-Methyl-2-oxopentanoic acid <=> L-Isoleucine. L-Isoleucine + 2-Oxoglutarate <=> (S)-3-Methyl-2-oxopentanoic acid + L-Glutamate (R02199, EC 2.6.1.42). Catalysed by branched-chain amino acid aminotransferase: Hmuk_1109, Hmuk_2928.

## Reaction sequence 3
Step 1: 5-Phospho-alpha-D-ribose 1-diphosphate + L-Glutamine <=> 5-Phosphoribosylamine. 5-Phosphoribosylamine + Diphosphate + L-Glutamate <=> L-Glutamine + 5-Phospho-alpha-D-ribose 1-diphosphate + H2O (R01072, EC 2.4.2.14). Catalysed by amidophosphoribosyltransferase: Hmuk_2095.
Step 2: 5-Phosphoribosylamine <=> 5'-Phosphoribosylglycinamide. ATP + 5-Phosphoribosylamine + Glycine <=> ADP + Orthophosphate + 5'-Phosphoribosylglycinamide (R04144, EC 6.3.4.13). Catalysed by phosphoribosylamine---glycine ligase: Hmuk_2316.
Step 3: 5'-Phosphoribosylglycinamide <=> 5'-Phosphoribosyl-N-formylglycinamide. 10-Formyltetrahydrofolate + 5'-Phosphoribosylglycinamide <=> Tetrahydrofolate + 5'-Phosphoribosyl-N-formylglycinamide (R04325, EC 2.1.2.2). Catalysed by phosphoribosylglycinamide/phosphoribosylaminoimidazolecarboxamide formyltransferase: Hmuk_3155.
Step 4: 5'-Phosphoribosyl-N-formylglycinamide <=> 2-(Formamido)-N1-(5'-phosphoribosyl)acetamidine. ATP + 5'-Phosphoribosyl-N-formylglycinamide + L-Glutamine + H2O <=> ADP + Orthophosphate + 2-(Formamido)-N1-(5'-phosphoribosyl)acetamidine + L-Glutamate (R04463, EC 6.3.5.3). Catalysed by phosphoribosylformylglycinamidine synthase subunit PurS: Hmuk_1425; phosphoribosylformylglycinamidine synthase subunit PurQ / glutaminase: Hmuk_1426; phosphoribosylformylglycinamidine synthase subunit PurL: Hmuk_1966.
Step 5: 2-(Formamido)-N1-(5'-phosphoribosyl)acetamidine <=> Aminoimidazole ribotide. ATP + 2-(Formamido)-N1-(5'-phosphoribosyl)acetamidine <=> ADP + Orthophosphate + Aminoimidazole ribotide (R04208, EC 6.3.3.1). Catalysed by phosphoribosylformylglycinamidine cyclo-ligase: Hmuk_2746.
Step 6: Aminoimidazole ribotide <=> 5-Carboxyamino-1-(5-phospho-D-ribosyl)imidazole. ATP + Aminoimidazole ribotide + HCO3- <=> ADP + Orthophosphate + 5-Carboxyamino-1-(5-phospho-D-ribosyl)imidazole (R07404, EC 6.3.4.18). Catalysed by 5-(carboxyamino)imidazole ribonucleotide synthase: Hmuk_1914.
Step 7: 5-Carboxyamino-1-(5-phospho-D-ribosyl)imidazole <=> 1-(5-Phospho-D-ribosyl)-5-amino-4-imidazolecarboxylate (R07405, EC 5.4.99.18). Catalysed by 5-(carboxyamino)imidazole ribonucleotide mutase: Hmuk_1916.
Step 8: 1-(5-Phospho-D-ribosyl)-5-amino-4-imidazolecarboxylate <=> 1-(5'-Phosphoribosyl)-5-amino-4-(N-succinocarboxamide)-imidazole. ATP + 1-(5-Phospho-D-ribosyl)-5-amino-4-imidazolecarboxylate + L-Aspartate <=> ADP + Orthophosphate + 1-(5'-Phosphoribosyl)-5-amino-4-(N-succinocarboxamide)-imidazole (R04591, EC 6.3.2.6). Catalysed by phosphoribosylaminoimidazole-succinocarboxamide synthase: Hmuk_1420.
Step 9: 1-(5'-Phosphoribosyl)-5-amino-4-(N-succinocarboxamide)-imidazole <=> 1-(5'-Phosphoribosyl)-5-amino-4-imidazolecarboxamide. 1-(5'-Phosphoribosyl)-5-amino-4-(N-succinocarboxamide)-imidazole <=> Fumarate + 1-(5'-Phosphoribosyl)-5-amino-4-imidazolecarboxamide (R04559, EC 4.3.2.2). Catalysed by adenylosuccinate lyase: Hmuk_3158.
Step 10: 1-(5'-Phosphoribosyl)-5-amino-4-imidazolecarboxamide <=> 1-(5'-Phosphoribosyl)-5-formamido-4-imidazolecarboxamide. 10-Formyltetrahydrofolate + 1-(5'-Phosphoribosyl)-5-amino-4-imidazolecarboxamide <=> Tetrahydrofolate + 1-(5'-Phosphoribosyl)-5-formamido-4-imidazolecarboxamide (R04560, EC 2.1.2.3). Catalysed by phosphoribosylglycinamide/phosphoribosylaminoimidazolecarboxamide formyltransferase: Hmuk_3155.
Step 11: 1-(5'-Phosphoribosyl)-5-formamido-4-imidazolecarboxamide <=> IMP. IMP + H2O <=> 1-(5'-Phosphoribosyl)-5-formamido-4-imidazolecarboxamide (R01127, EC 3.5.4.10). Catalysed by IMP cyclohydrolase: Hmuk_0907.

## Reaction sequence 4
Step 1: 5-Phospho-alpha-D-ribose 1-diphosphate <=> 1-(5-Phospho-D-ribosyl)-ATP. 1-(5-Phospho-D-ribosyl)-ATP + Diphosphate <=> ATP + 5-Phospho-alpha-D-ribose 1-diphosphate (R01071, EC 2.4.2.17). Catalysed by ATP phosphoribosyltransferase: Hmuk_0752.
Step 2: 1-(5-Phospho-D-ribosyl)-ATP <=> Phosphoribosyl-AMP. 1-(5-Phospho-D-ribosyl)-ATP + H2O <=> Phosphoribosyl-AMP + Diphosphate (R04035, EC 3.6.1.31). Catalysed by phosphoribosyl-ATP pyrophosphohydrolase: Hmuk_0549.
Step 3: Phosphoribosyl-AMP <=> 5-(5-Phospho-D-ribosylaminoformimino)-1-(5-phosphoribosyl)-imidazole-4-carboxamide. Phosphoribosyl-AMP + H2O <=> 5-(5-Phospho-D-ribosylaminoformimino)-1-(5-phosphoribosyl)-imidazole-4-carboxamide (R04037, EC 3.5.4.19). Catalysed by phosphoribosyl-AMP cyclohydrolase: Hmuk_0854.
Step 4: 5-(5-Phospho-D-ribosylaminoformimino)-1-(5-phosphoribosyl)-imidazole-4-carboxamide <=> N-(5'-Phospho-D-1'-ribulosylformimino)-5-amino-1-(5''-phospho-D-ribosyl)-4-imidazolecarboxamide (R04640, EC 5.3.1.16). Catalysed by phosphoribosylformimino-5-aminoimidazole carboxamide ribotide isomerase: Hmuk_0859.
Step 5: N-(5'-Phospho-D-1'-ribulosylformimino)-5-amino-1-(5''-phospho-D-ribosyl)-4-imidazolecarboxamide <=> D-erythro-1-(Imidazol-4-yl)glycerol 3-phosphate. N-(5'-Phospho-D-1'-ribulosylformimino)-5-amino-1-(5''-phospho-D-ribosyl)-4-imidazolecarboxamide + L-Glutamine <=> D-erythro-1-(Imidazol-4-yl)glycerol 3-phosphate + 1-(5'-Phosphoribosyl)-5-amino-4-imidazolecarboxamide + L-Glutamate (R04558, EC 4.3.2.10). Catalysed by imidazole glycerol-phosphate synthase subunit HisF: Hmuk_1964; imidazole glycerol-phosphate synthase subunit HisH: Hmuk_0716.
Step 6: D-erythro-1-(Imidazol-4-yl)glycerol 3-phosphate <=> 3-(Imidazol-4-yl)-2-oxopropyl phosphate. D-erythro-1-(Imidazol-4-yl)glycerol 3-phosphate <=> 3-(Imidazol-4-yl)-2-oxopropyl phosphate + H2O (R03457, EC 4.2.1.19). Catalysed by imidazoleglycerol-phosphate dehydratase: Hmuk_0863.
Step 7: 3-(Imidazol-4-yl)-2-oxopropyl phosphate <=> L-Histidinol phosphate. L-Histidinol phosphate + 2-Oxoglutarate <=> 3-(Imidazol-4-yl)-2-oxopropyl phosphate + L-Glutamate (R03243, EC 2.6.1.9). Catalysed by histidinol-phosphate aminotransferase: Hmuk_2375.
Step 8: L-Histidinol phosphate <=> L-Histidinol. L-Histidinol phosphate + H2O <=> L-Histidinol + Orthophosphate (R03013, EC 3.1.3.15). Catalysed by histidinol-phosphatase (PHP family): Hmuk_1743.
Step 9: L-Histidinol <=> L-Histidinal. L-Histidinol + NAD+ <=> L-Histidinal + NADH + H+ (R03012, EC 1.1.1.23). Catalysed by histidinol dehydrogenase: Hmuk_2450.
Step 10: L-Histidinal <=> L-Histidine. L-Histidinal + H2O + NAD+ <=> L-Histidine + NADH + H+ (R01163, EC 1.1.1.23). Catalysed by histidinol dehydrogenase: Hmuk_2450.

## Reaction sequence 5
Step 1: ADP <=> dADP. dADP + Thioredoxin disulfide + H2O <=> Thioredoxin + ADP (R02017, EC 1.17.4.1). Catalysed by ribonucleoside-diphosphate reductase alpha chain: Hmuk_1766, Hmuk_3349; ribonucleoside-diphosphate reductase beta chain: Hmuk_2539, Hmuk_3350.
Step 2: dADP <=> dATP. ATP + dADP <=> ADP + dATP (R01137, EC 2.7.4.6). Catalysed by nucleoside-diphosphate kinase: Hmuk_2624.
Step 3: New starting compound: GDP <=> dGDP. dGDP + Thioredoxin disulfide + H2O <=> GDP + Thioredoxin (R02019, EC 1.17.4.1). Catalysed by ribonucleoside-diphosphate reductase alpha chain: Hmuk_1766, Hmuk_3349; ribonucleoside-diphosphate reductase beta chain: Hmuk_2539, Hmuk_3350.
Step 4: dGDP <=> dGTP. ATP + dGDP <=> ADP + dGTP (R01857, EC 2.7.4.6). Catalysed by nucleoside-diphosphate kinase: Hmuk_2624.
Step 5: New starting compound: CDP <=> dCDP. dCDP + Thioredoxin disulfide + H2O <=> Thioredoxin + CDP (R02024, EC 1.17.4.1). Catalysed by ribonucleoside-diphosphate reductase alpha chain: Hmuk_1766, Hmuk_3349; ribonucleoside-diphosphate reductase beta chain: Hmuk_2539, Hmuk_3350.
Step 6: dCDP <=> dCTP. ATP + dCDP <=> ADP + dCTP (R02326, EC 2.7.4.6). Catalysed by nucleoside-diphosphate kinase: Hmuk_2624.
Step 7: New starting compound: UDP <=> dUDP. dUDP + Thioredoxin disulfide + H2O <=> Thioredoxin + UDP (R02018, EC 1.17.4.1). Catalysed by ribonucleoside-diphosphate reductase alpha chain: Hmuk_1766, Hmuk_3349; ribonucleoside-diphosphate reductase beta chain: Hmuk_2539, Hmuk_3350.
Step 8: dUDP <=> dUTP. ATP + dUDP <=> ADP + dUTP (R02331, EC 2.7.4.6). Catalysed by nucleoside-diphosphate kinase: Hmuk_2624.

## Reaction sequence 6
Step 1: 3-Methyl-2-oxobutanoic acid <=> 2-Dehydropantoate. 5,10-Methylenetetrahydrofolate + 3-Methyl-2-oxobutanoic acid + H2O <=> Tetrahydrofolate + 2-Dehydropantoate (R01226, EC 2.1.2.11). Catalysed by 3-methyl-2-oxobutanoate hydroxymethyltransferase: Hmuk_2085.
Step 2: 2-Dehydropantoate <=> (R)-Pantoate. (R)-Pantoate + NADP+ <=> 2-Dehydropantoate + NADPH + H+ (R02472, EC 1.1.1.169). Catalysed by 2-dehydropantoate 2-reductase: Hmuk_1100.
Step 3: (R)-Pantoate <=> (R)-4-Phosphopantoate. ATP + (R)-Pantoate <=> ADP + (R)-4-Phosphopantoate (R09378, EC 2.7.1.169). Catalysed by pantoate kinase: Hmuk_3219.
Step 4: (R)-4-Phosphopantoate <=> D-4'-Phosphopantothenate. ATP + (R)-4-Phosphopantoate + beta-Alanine <=> AMP + Diphosphate + D-4'-Phosphopantothenate (R09379, EC 6.3.2.36). Catalysed by 4-phosphopantoate---beta-alanine ligase: Hmuk_3221.
Step 5: D-4'-Phosphopantothenate <=> (R)-4'-Phosphopantothenoyl-L-cysteine. CTP + D-4'-Phosphopantothenate + L-Cysteine <=> CMP + Diphosphate + (R)-4'-Phosphopantothenoyl-L-cysteine (R04231, EC 6.3.2.5). Catalysed by phosphopantothenoylcysteine decarboxylase / phosphopantothenate---cysteine ligase: Hmuk_2856.
Step 6: (R)-4'-Phosphopantothenoyl-L-cysteine <=> Pantetheine 4'-phosphate. (R)-4'-Phosphopantothenoyl-L-cysteine <=> Pantetheine 4'-phosphate + CO2 (R03269, EC 4.1.1.36). Catalysed by phosphopantothenoylcysteine decarboxylase / phosphopantothenate---cysteine ligase: Hmuk_2856.
Step 7: Pantetheine 4'-phosphate <=> Dephospho-CoA. ATP + Pantetheine 4'-phosphate <=> Diphosphate + Dephospho-CoA (R03035, EC 2.7.7.3). Catalysed by pantetheine-phosphate adenylyltransferase: Hmuk_2241.
Step 8: Dephospho-CoA <=> CoA. GTP + Dephospho-CoA <=> GDP + CoA (R12608, EC 2.7.1.237). Catalysed by GTP-dependent dephospho-CoA kinase: Hmuk_0726.

## Reaction sequence 7
Step 1: Glycerone phosphate <=> D-Glyceraldehyde 3-phosphate. D-Glyceraldehyde 3-phosphate <=> Glycerone phosphate (R01015, EC 5.3.1.1). Catalysed by triosephosphate isomerase (TIM): Hmuk_2370.
Step 2: D-Glyceraldehyde 3-phosphate <=> 3-Phospho-D-glyceroyl phosphate. D-Glyceraldehyde 3-phosphate + Orthophosphate + NAD+ <=> 3-Phospho-D-glyceroyl phosphate + NADH + H+ (R01061, EC 1.2.1.12, 1.2.1.59). Catalysed by glyceraldehyde 3-phosphate dehydrogenase (phosphorylating): Hmuk_0659; glyceraldehyde-3-phosphate dehydrogenase (NAD(P)+) (phosphorylating): Hmuk_0529. Alternatively: D-Glyceraldehyde 3-phosphate + Orthophosphate + NADP+ <=> 3-Phospho-D-glyceroyl phosphate + NADPH + H+ (R01063, EC 1.2.1.59). Catalysed by glyceraldehyde-3-phosphate dehydrogenase (NAD(P)+) (phosphorylating): Hmuk_0529.
Step 3: 3-Phospho-D-glyceroyl phosphate <=> 3-Phospho-D-glycerate. ATP + 3-Phospho-D-glycerate <=> ADP + 3-Phospho-D-glyceroyl phosphate (R01512, EC 2.7.2.3). Catalysed by phosphoglycerate kinase: Hmuk_0534.
Step 4: 3-Phospho-D-glycerate <=> 2-Phospho-D-glycerate. 2-Phospho-D-glycerate <=> 3-Phospho-D-glycerate (R01518, EC 5.4.2.12). Catalysed by 2,3-bisphosphoglycerate-independent phosphoglycerate mutase: Hmuk_1492.
Step 5: 2-Phospho-D-glycerate <=> Phosphoenolpyruvate. 2-Phospho-D-glycerate <=> Phosphoenolpyruvate + H2O (R00658, EC 4.2.1.11). Catalysed by enolase 1/2/3: Hmuk_2598.
Step 6: Phosphoenolpyruvate <=> Pyruvate. ATP + Pyruvate <=> ADP + Phosphoenolpyruvate (R00200, EC 2.7.1.40). Catalysed by pyruvate kinase: Hmuk_2510.

## Reaction sequence 8 (genes listed for only part of it)
Step 1: Acetyl-CoA <=> Acetoacetyl-CoA. 2 Acetyl-CoA <=> CoA + Acetoacetyl-CoA (R00238, EC 2.3.1.16, 2.3.1.9). Catalysed by acetyl-CoA C-acetyltransferase: Hmuk_2284, Hmuk_2810; acetyl-CoA acyltransferase: Hmuk_0736.
Step 2: Acetoacetyl-CoA + Acetyl-CoA <=> (S)-3-Hydroxy-3-methylglutaryl-CoA. (S)-3-Hydroxy-3-methylglutaryl-CoA + CoA <=> Acetyl-CoA + H2O + Acetoacetyl-CoA (R01978, EC 2.3.3.10). Catalysed by hydroxymethylglutaryl-CoA synthase: Hmuk_1739.
Step 3: (S)-3-Hydroxy-3-methylglutaryl-CoA <=> (R)-Mevalonate. (R)-Mevalonate + CoA + 2 NADP+ <=> (S)-3-Hydroxy-3-methylglutaryl-CoA + 2 NADPH + 2 H+ (R02082, EC 1.1.1.34). Catalysed by hydroxymethylglutaryl-CoA reductase (NADPH): Hmuk_1499.
Step 4: (R)-Mevalonate <=> (R)-5-Phosphomevalonate. ATP + (R)-Mevalonate <=> ADP + (R)-5-Phosphomevalonate (R02245, EC 2.7.1.36). Catalysed by mevalonate kinase: Hmuk_2604.
Step 5: (R)-5-Phosphomevalonate <=> trans-Anhydromevalonate 5-phosphate. Reaction R12894. No gene is listed for this step.
Step 6: trans-Anhydromevalonate 5-phosphate <=> Isopentenyl phosphate. Reaction R12895. No gene is listed for this step.
  Alternative to steps 5-6: (R)-5-Phosphomevalonate <=> Isopentenyl phosphate. (R)-5-Phosphomevalonate + ATP <=> Isopentenyl phosphate + ADP + Orthophosphate + CO2 (R10561, EC 4.1.1.99). Catalysed by phosphomevalonate decarboxylase: Hmuk_2128.
Step 7: From the product of step 3: (R)-Mevalonate <=> (R)-Mevalonate 3-phosphate. Reaction R10779. No gene is listed for this step.
Step 8: (R)-Mevalonate 3-phosphate <=> (R)-Mevalonate 3,5-bisphosphate. Reaction R10780. No gene is listed for this step.
Step 9: (R)-Mevalonate 3,5-bisphosphate <=> Isopentenyl phosphate. Reaction R10781. No gene is listed for this step.
Step 10: Isopentenyl phosphate <=> Isopentenyl diphosphate. ATP + Isopentenyl phosphate <=> ADP + Isopentenyl diphosphate (R10093, EC 2.7.4.26). Catalysed by isopentenyl phosphate kinase: Hmuk_2605.
Step 11: Isopentenyl diphosphate <=> Dimethylallyl diphosphate (R01123, EC 5.3.3.2). Catalysed by isopentenyl-diphosphate Delta-isomerase: Hmuk_1568.

## Reaction sequence 9
Step 1: Chorismate <=> Anthranilate. Chorismate + Ammonia <=> Anthranilate + Pyruvate + H2O (R00985, EC 4.1.3.27). Catalysed by anthranilate synthase component I: Hmuk_1769, Hmuk_2930; anthranilate synthase component II: Hmuk_1768, Hmuk_2929. Alternatively: Chorismate + L-Glutamine <=> Anthranilate + Pyruvate + L-Glutamate (R00986, EC 4.1.3.27). Catalysed by anthranilate synthase component I: Hmuk_1769, Hmuk_2930; anthranilate synthase component II: Hmuk_1768, Hmuk_2929.
Step 2: Anthranilate <=> N-(5-Phospho-D-ribosyl)anthranilate. N-(5-Phospho-D-ribosyl)anthranilate + Diphosphate <=> Anthranilate + 5-Phospho-alpha-D-ribose 1-diphosphate (R01073, EC 2.4.2.18). Catalysed by anthranilate phosphoribosyltransferase: Hmuk_1586, Hmuk_1771.
Step 3: N-(5-Phospho-D-ribosyl)anthranilate <=> 1-(2-Carboxyphenylamino)-1-deoxy-D-ribulose 5-phosphate (R03509, EC 5.3.1.24). Catalysed by phosphoribosylanthranilate isomerase: Hmuk_1770.
Step 4: 1-(2-Carboxyphenylamino)-1-deoxy-D-ribulose 5-phosphate <=> Indoleglycerol phosphate. 1-(2-Carboxyphenylamino)-1-deoxy-D-ribulose 5-phosphate <=> Indoleglycerol phosphate + CO2 + H2O (R03508, EC 4.1.1.48). Catalysed by indole-3-glycerol phosphate synthase: Hmuk_3039.
Step 5: Indoleglycerol phosphate <=> L-Tryptophan. L-Serine + Indoleglycerol phosphate <=> L-Tryptophan + D-Glyceraldehyde 3-phosphate + H2O (R02722, EC 4.2.1.20). Catalysed by tryptophan synthase alpha chain: Hmuk_3037; tryptophan synthase beta chain: Hmuk_0583, Hmuk_3038.

## Reaction sequence 10
Step 1: L-Glutamine <=> Carbamoyl phosphate. 2 ATP + L-Glutamine + HCO3- + H2O <=> 2 ADP + Orthophosphate + L-Glutamate + Carbamoyl phosphate (R00575, EC 6.3.5.5). Catalysed by carbamoyl-phosphate synthase large subunit: Hmuk_1462, Hmuk_1632; carbamoyl-phosphate synthase small subunit: Hmuk_1553.
Step 2: Carbamoyl phosphate <=> N-Carbamoyl-L-aspartate. Carbamoyl phosphate + L-Aspartate <=> Orthophosphate + N-Carbamoyl-L-aspartate (R01397, EC 2.1.3.2). Catalysed by aspartate carbamoyltransferase catalytic subunit: Hmuk_2301; aspartate carbamoyltransferase regulatory subunit: Hmuk_2302.
Step 3: N-Carbamoyl-L-aspartate <=> (S)-Dihydroorotate. (S)-Dihydroorotate + H2O <=> N-Carbamoyl-L-aspartate (R01993, EC 3.5.2.3). Catalysed by dihydroorotase: Hmuk_0212.
Step 4: (S)-Dihydroorotate <=> Orotate. (S)-Dihydroorotate + Quinone <=> Orotate + Hydroquinone (R01868, EC 1.3.5.2). Catalysed by dihydroorotate dehydrogenase: Hmuk_0662.
Step 5: Orotate + 5-Phospho-alpha-D-ribose 1-diphosphate <=> Orotidine 5'-phosphate. Orotidine 5'-phosphate + Diphosphate <=> Orotate + 5-Phospho-alpha-D-ribose 1-diphosphate (R01870, EC 2.4.2.10). Catalysed by orotate phosphoribosyltransferase: Hmuk_0849.
Step 6: Orotidine 5'-phosphate <=> UMP. Orotidine 5'-phosphate <=> UMP + CO2 (R00965, EC 4.1.1.23). Catalysed by orotidine-5'-phosphate decarboxylase: Hmuk_1801.

## Reaction sequence 11
Step 1: L-Aspartate <=> 4-Phospho-L-aspartate. ATP + L-Aspartate <=> ADP + 4-Phospho-L-aspartate (R00480, EC 2.7.2.4). Catalysed by aspartate kinase: Hmuk_0758.
Step 2: 4-Phospho-L-aspartate <=> L-Aspartate 4-semialdehyde. L-Aspartate 4-semialdehyde + Orthophosphate + NADP+ <=> 4-Phospho-L-aspartate + NADPH + H+ (R02291, EC 1.2.1.11). Catalysed by aspartate-semialdehyde dehydrogenase: Hmuk_2563.
Step 3: L-Aspartate 4-semialdehyde <=> L-Homoserine. L-Homoserine + NAD+ <=> L-Aspartate 4-semialdehyde + NADH + H+ (R01773, EC 1.1.1.3). Catalysed by homoserine dehydrogenase: Hmuk_0498. Alternatively: L-Homoserine + NADP+ <=> L-Aspartate 4-semialdehyde + NADPH + H+ (R01775, EC 1.1.1.3). Catalysed by homoserine dehydrogenase: Hmuk_0498.
Step 4: L-Homoserine <=> O-Phospho-L-homoserine. ATP + L-Homoserine <=> ADP + O-Phospho-L-homoserine (R01771, EC 2.7.1.39). Catalysed by homoserine kinase: Hmuk_1644.
Step 5: O-Phospho-L-homoserine <=> L-Threonine. O-Phospho-L-homoserine + H2O <=> L-Threonine + Orthophosphate (R01466, EC 4.2.3.1). Catalysed by threonine synthase: Hmuk_0782, Hmuk_0841, Hmuk_2391, Hmuk_2884.

## Reaction sequence 12
Step 1: 5-Amino-6-(1-D-ribitylamino)uracil <=> 5-Amino-5-(4-hydroxybenzyl)-6-(D-ribitylimino)-5,6-dihydrouracil. 5-Amino-6-(1-D-ribitylamino)uracil + L-Tyrosine + S-Adenosyl-L-methionine <=> 5-Amino-5-(4-hydroxybenzyl)-6-(D-ribitylimino)-5,6-dihydrouracil + Iminoglycine + L-Methionine + 5'-Deoxyadenosine (R12161, EC 2.5.1.147). Catalysed by 5-amino-6-(D-ribitylamino)uracil---L-tyrosine 4-hydroxyphenyl transferase: Hmuk_1418.
Step 2: 5-Amino-5-(4-hydroxybenzyl)-6-(D-ribitylimino)-5,6-dihydrouracil <=> 7,8-Didemethyl-8-hydroxy-5-deazariboflavin. 5-Amino-5-(4-hydroxybenzyl)-6-(D-ribitylimino)-5,6-dihydrouracil + S-Adenosyl-L-methionine <=> 7,8-Didemethyl-8-hydroxy-5-deazariboflavin + Ammonia + L-Methionine + 5'-Deoxyadenosine (R12162, EC 4.3.1.32). Catalysed by 7,8-didemethyl-8-hydroxy-5-deazariboflavin synthase: Hmuk_1415.
Step 3: New starting compound: (2S)-2-Phospholactate <=> (2S)-Lactyl-2-diphospho-5'-guanosine. (2S)-2-Phospholactate + GTP <=> (2S)-Lactyl-2-diphospho-5'-guanosine + Diphosphate (R09397, EC 2.7.7.68). Catalysed by 2-phospho-L-lactate/phosphoenolpyruvate guanylyltransferase: Hmuk_1414.
Step 4: (2S)-Lactyl-2-diphospho-5'-guanosine + 7,8-Didemethyl-8-hydroxy-5-deazariboflavin <=> Coenzyme F420-0. 7,8-Didemethyl-8-hydroxy-5-deazariboflavin + (2S)-Lactyl-2-diphospho-5'-guanosine <=> Coenzyme F420-0 + GMP (R09398, EC 2.7.8.28). Catalysed by LPPG:FO 2-phospho-L-lactate transferase: Hmuk_2581.
Step 5: Coenzyme F420-0 <=> Coenzyme F420-1. Coenzyme F420-0 + GTP + L-Glutamate <=> Coenzyme F420-1 + GDP + Orthophosphate (R09399, EC 6.3.2.31). Catalysed by coenzyme F420-0:L-glutamate ligase / coenzyme F420-1:gamma-L-glutamate ligase: Hmuk_0342.
Step 6: Coenzyme F420-1 <=> Coenzyme F420. Coenzyme F420-1 + GTP + L-Glutamate <=> Coenzyme F420 + GDP + Orthophosphate (R09400, EC 6.3.2.34). Catalysed by coenzyme F420-0:L-glutamate ligase / coenzyme F420-1:gamma-L-glutamate ligase: Hmuk_0342.

## Reaction sequence 13
Step 1: D-Gluconic acid <=> 2-Dehydro-3-deoxy-D-gluconate. D-Gluconic acid <=> 2-Dehydro-3-deoxy-D-gluconate + H2O (R01538, EC 4.2.1.140). Catalysed by gluconate/galactonate dehydratase: Hmuk_0321, Hmuk_2254.
Step 2: 2-Dehydro-3-deoxy-D-gluconate <=> 2-Dehydro-3-deoxy-6-phospho-D-gluconate. ATP + 2-Dehydro-3-deoxy-D-gluconate <=> ADP + 2-Dehydro-3-deoxy-6-phospho-D-gluconate (R01541, EC 2.7.1.45). Catalysed by 2-dehydro-3-deoxygluconokinase: Hmuk_0377, Hmuk_2509.
Step 3: 2-Dehydro-3-deoxy-6-phospho-D-gluconate <=> D-Glyceraldehyde 3-phosphate + Pyruvate (R05605, EC 4.1.2.14, 4.1.2.55). Catalysed by 2-dehydro-3-deoxyphosphogluconate aldolase / (4S)-4-hydroxy-2-oxoglutarate aldolase: Hmuk_1228.
Step 4: D-Glyceraldehyde 3-phosphate <=> 3-Phospho-D-glyceroyl phosphate. Reaction R01061 (Hmuk_0659, Hmuk_0529), as in step 2 of reaction sequence 7. Alternatively: Reaction R01063 (Hmuk_0529), as in step 2 of reaction sequence 7.
Step 5: 3-Phospho-D-glyceroyl phosphate <=> 3-Phospho-D-glycerate. Reaction R01512 (Hmuk_0534), as in step 3 of reaction sequence 7.

## Reaction sequence 14
Step 1: UDP <=> dUDP. Reaction R02018 (Hmuk_1766, Hmuk_3349, Hmuk_2539, Hmuk_3350), as in step 7 of reaction sequence 5.
Step 2: dUDP <=> dUTP. Reaction R02331 (Hmuk_2624), as in step 8 of reaction sequence 5.
Step 3: dUTP <=> dUMP. dUTP + H2O <=> dUMP + Diphosphate (R02100, EC 3.6.1.23). Catalysed by dUTP diphosphatase: Hmuk_0596.
Step 4: dUMP <=> dTMP. dUMP + 5,10-Methylenetetrahydrofolate <=> Dihydrofolate + dTMP (R02101, EC 2.1.1.45). Catalysed by thymidylate synthase: Hmuk_3006.
Step 5: dTMP <=> dTDP. ATP + dTMP <=> ADP + dTDP (R02094, EC 2.7.4.9). Catalysed by dTMP kinase: Hmuk_1411.
Step 6: dTDP <=> dTTP. ATP + dTDP <=> ADP + dTTP (R02093, EC 2.7.4.6). Catalysed by nucleoside-diphosphate kinase: Hmuk_2624.

## Reaction sequence 15
Step 1: Lycopene <=> Dihydroisopentenyldehydrorhodopin. Dimethylallyl diphosphate + Lycopene + H2O <=> Dihydroisopentenyldehydrorhodopin + Diphosphate (R12285, EC 2.5.1.150). Catalysed by lycopene elongase/hydratase (dihydrobisanhydrobacterioruberin-forming): Hmuk_1361.
Step 2: Dihydroisopentenyldehydrorhodopin <=> Isopentenyldehydrorhodopin. Dihydroisopentenyldehydrorhodopin + Acceptor <=> Isopentenyldehydrorhodopin + Reduced acceptor (R12708, EC 1.3.99.37). Catalysed by 1-hydroxy-2-isopentenylcarotenoid 3,4-desaturase: Hmuk_1360, Hmuk_1684.
Step 3: Isopentenyldehydrorhodopin <=> Dihydrobisanhydrobacterioruberin. Dimethylallyl diphosphate + Isopentenyldehydrorhodopin + H2O <=> Dihydrobisanhydrobacterioruberin + Diphosphate (R12286, EC 2.5.1.150). Catalysed by lycopene elongase/hydratase (dihydrobisanhydrobacterioruberin-forming): Hmuk_1361.
Step 4: Dihydrobisanhydrobacterioruberin <=> Bisanhydrobacterioruberin. Dihydrobisanhydrobacterioruberin + Acceptor <=> Bisanhydrobacterioruberin + Reduced acceptor (R12709, EC 1.3.99.37). Catalysed by 1-hydroxy-2-isopentenylcarotenoid 3,4-desaturase: Hmuk_1360, Hmuk_1684.
Step 5: Bisanhydrobacterioruberin <=> Monoanhydrobacterioruberin. Monoanhydrobacterioruberin <=> Bisanhydrobacterioruberin + H2O (R12712, EC 4.2.1.161). Catalysed by bisanhydrobacterioruberin hydratase: Hmuk_1362.

The pathway described above: Metabolic pathways - Halomicrobium mukohataei
KEGG pathway hmu01100
Class: Pathway map
